Pathway: Metabolic pathways - Burkholderia pseudomallei TSV202 (part 8 of 10)
KEGG pathway but01100
Organism: Burkholderia pseudomallei TSV202 (Prokaryotes > Bacteria > Betaproteobacteria > Burkholderia)
The steps and any description are KEGG's general ones. This genome's genes are matched to them by orthology.

## Further reactions
Folate <=> Tetrahydrofolate. Tetrahydrofolate + 2 NAD+ <=> Folate + 2 NADH + 2 H+ (R00937, EC 1.5.1.3). Catalysed by dihydrofolate reductase: X994_3671.
Tetrahydrofolate <=> 10-Formyltetrahydrofolate. 10-Formyltetrahydrofolate + H2O <=> Formate + Tetrahydrofolate (R00944, EC 3.5.1.10). Catalysed by formyltetrahydrofolate deformylase: purU (X994_2150), purU (X994_4061).
Folinic acid <=> 5,10-Methenyltetrahydrofolate. ATP + Folinic acid + H+ <=> ADP + Orthophosphate + 5,10-Methenyltetrahydrofolate (R02301, EC 6.3.3.2). Catalysed by 5-formyltetrahydrofolate cyclo-ligase: X994_2439.
Tetrahydrofolate <=> 10-Formyltetrahydrofolate. L-Methionyl-tRNA + 10-Formyltetrahydrofolate <=> Tetrahydrofolate + N-Formylmethionyl-tRNA (R03940, EC 2.1.2.9). Catalysed by methionyl-tRNA formyltransferase: fmt (X994_2533), X994_604.
Tetrahydrofolate <=> 5,10-Methenyltetrahydrofolate. 5'-Phosphoribosylglycinamide + 5,10-Methenyltetrahydrofolate + H2O <=> 5'-Phosphoribosyl-N-formylglycinamide + Tetrahydrofolate (R04326, EC 2.1.2.2). Catalysed by phosphoribosylglycinamide formyltransferase 1: purN.
Folate <=> Tetrahydrofolate. Tetrahydrofolate + 2 NADP+ <=> Folate + 2 NADPH + 2 H+ (R00940, EC 1.5.1.3). Catalysed by dihydrofolate reductase: X994_3671.
Dihydrofolate <=> Folate. Dihydrofolate + NADP+ <=> Folate + NADPH + H+ (R02236, EC 1.5.1.3). Catalysed by dihydrofolate reductase: X994_3671.
L-Methionine <=> Methanethiol. O-Acetyl-L-homoserine + Methanethiol <=> L-Methionine + Acetate (R00651, EC 2.5.1.49). Catalysed by O-acetylhomoserine (thiol)-lyase: X994_4489.
Thiosulfate <=> Sulfite. Thiosulfate + Cyanide ion <=> Sulfite + Thiocyanate (R01931, EC 2.8.1.1). Catalysed by thiosulfate/3-mercaptopyruvate sulfurtransferase: X994_5334.
P1,P4-Bis(5'-adenosyl)tetraphosphate <=> ADP. P1,P4-Bis(5'-adenosyl)tetraphosphate + H2O <=> 2 ADP (R00125, EC 3.6.1.41). Catalysed by bis(5'-nucleosyl)-tetraphosphatase (symmetrical): apaH (X994_3472).
AMP <=> Adenine. AMP + H2O <=> Adenine + D-Ribose 5-phosphate (R00182, EC 3.2.2.4). Catalysed by AMP nucleosidase: amn (X994_5324).
AMP <=> Adenosine. ATP + Adenosine <=> ADP + AMP (R00185, EC 2.7.1.20). Catalysed by adenosine kinase: X994_3164.
Adenosine <=> Adenine. Adenosine + Orthophosphate <=> Adenine + alpha-D-Ribose 1-phosphate (R01561, EC 2.4.2.1). Catalysed by purine-nucleoside/S-methyl-5'-thioadenosine phosphorylase / adenosine deaminase: X994_666.
AMP <=> Adenine. AMP + Diphosphate <=> Adenine + 5-Phospho-alpha-D-ribose 1-diphosphate (R00190, EC 2.4.2.7). Catalysed by adenine phosphoribosyltransferase: apt (X994_2153).
ATP <=> 3',5'-Cyclic AMP. ATP <=> 3',5'-Cyclic AMP + Diphosphate (R00089, EC 4.6.1.1). Catalysed by adenylate cyclase: X994_2011.
3',5'-Cyclic AMP <=> AMP. 3',5'-Cyclic AMP + H2O <=> AMP (R00191, EC 3.1.4.53). Catalysed by 3',5'-cyclic-AMP phosphodiesterase: X994_1428.
dATP <=> dADP. dATP + Pyruvate <=> dADP + Phosphoenolpyruvate (R01138, EC 2.7.1.40). Catalysed by pyruvate kinase: pyk.
dADP <=> dAMP. ATP + dAMP <=> ADP + dADP (R01547, EC 2.7.4.3). Catalysed by adenylate kinase: adk.
dAMP <=> Deoxyadenosine. dAMP + H2O <=> Deoxyadenosine + Orthophosphate (R02088, EC 3.1.3.5, 3.1.3.89). Catalysed by 5'/3'-nucleotidase: surE; 5'-nucleotidase: X994_1379.
ATP <=> dATP. ATP + Formate <=> dATP + CO2 + H2O (R11634, EC 1.1.98.6). Catalysed by ribonucleoside-triphosphate reductase (formate): nrdD.
Sulfite <=> Sulfate. Sulfite + Quinone + H2O <=> Sulfate + Hydroquinone (R11487, EC 1.8.5.6). Catalysed by sulfite dehydrogenase (quinone) subunit SoeA: X994_4749; sulfite dehydrogenase (quinone) subunit SoeB: X994_4748; sulfite dehydrogenase (quinone) subunit SoeC: X994_4746.
Dimethyl sulfone <=> Methanesulfonic acid. Dimethyl sulfone + 2 Reduced FMN + 2 Oxygen <=> Methanesulfonic acid + Formaldehyde + 2 FMN + 2 H2O (R10203, EC 1.14.14.35). Catalysed by dimethylsulfone monooxygenase: sfnG (X994_3993).
Methanesulfonic acid <=> Sulfite. Methanesulfonic acid + Reduced FMN + Oxygen <=> FMN + Sulfite + H2O + Formaldehyde (R10206, EC 1.14.14.34, 1.14.14.5). Catalysed by FMN reductase: X994_5690; alkanesulfonate monooxygenase: ssuD (X994_1032).
L-Methionine <=> Methanethiol. L-Methionine + H2O <=> Methanethiol + Ammonia + 2-Oxobutanoate (R00654, EC 4.4.1.11). Catalysed by methionine-gamma-lyase: X994_6212.
L-Methionine <=> L-Methionine S-oxide. L-Methionine + Thioredoxin disulfide + H2O <=> L-Methionine S-oxide + Thioredoxin (R02025, EC 1.8.4.14). Catalysed by L-methionine (R)-S-oxide reductase: X994_18.
Cob(I)yrinate a,c diamide <=> Adenosyl cobyrinate a,c diamide. Cob(I)yrinate a,c diamide + ATP <=> Adenosyl cobyrinate a,c diamide + Triphosphate (R05220, EC 2.5.1.17). Catalysed by cob(I)alamin adenosyltransferase: X994_3315; cob(I)alamin adenosyltransferase: cobO.
1-(5'-Phosphoribosyl)-5-amino-4-imidazolecarboxamide <=> 5-Amino-4-imidazolecarboxyamide. 1-(5'-Phosphoribosyl)-5-amino-4-imidazolecarboxamide + Diphosphate <=> 5-Amino-4-imidazolecarboxyamide + 5-Phospho-alpha-D-ribose 1-diphosphate (R04378, EC 2.4.2.7). Catalysed by adenine phosphoribosyltransferase: apt.
Hypoxanthine <=> Adenine. Adenine + H2O <=> Hypoxanthine + Ammonia (R01244, EC 3.5.4.2). Catalysed by adenine deaminase: add (X994_3610).
IMP <=> Hypoxanthine. IMP + Diphosphate <=> Hypoxanthine + 5-Phospho-alpha-D-ribose 1-diphosphate (R01132, EC 2.4.2.8). Catalysed by hypoxanthine phosphoribosyltransferase: X994_3154.
Dimethylallyl diphosphate <=> tRNA containing 6-isopentenyladenosine. Dimethylallyl diphosphate + tRNA adenine <=> Diphosphate + tRNA containing 6-isopentenyladenosine (R01122, EC 2.5.1.75). Catalysed by tRNA dimethylallyltransferase: miaA (X994_3341).
3-Methyl-2-oxobutanoic acid <=> L-Valine. L-Valine + Pyruvate <=> 3-Methyl-2-oxobutanoic acid + L-Alanine (R01215, EC 2.6.1.66). Catalysed by alanine-synthesizing transaminase: X994_610.
3-Methyl-2-oxobutanoic acid <=> [Dihydrolipoyllysine-residue (2-methylpropanoyl)transferase] S-(2-methylpropanoyl)dihydrolipoyllysine. 3-Methyl-2-oxobutanoic acid + Enzyme N6-(lipoyl)lysine <=> [Dihydrolipoyllysine-residue (2-methylpropanoyl)transferase] S-(2-methylpropanoyl)dihydrolipoyllysine + CO2 (R01701, EC 1.2.4.4). Catalysed by 2-oxoisovalerate dehydrogenase E1 component subunit alpha: bkdA1; 2-oxoisovalerate dehydrogenase E1 component subunit beta: bkdA2.
2-Oxobutanoate <=> 2-(alpha-Hydroxypropyl)thiamine diphosphate. 2-Oxobutanoate + Thiamin diphosphate <=> 2-(alpha-Hydroxypropyl)thiamine diphosphate + CO2 (R10996, EC 1.2.4.4). Catalysed by 2-oxoisovalerate dehydrogenase E1 component subunit alpha: bkdA1; 2-oxoisovalerate dehydrogenase E1 component subunit beta: bkdA2.
2-(alpha-Hydroxypropyl)thiamine diphosphate <=> Enzyme N6-(S-propyldihydrolipoyl)lysine. 2-(alpha-Hydroxypropyl)thiamine diphosphate + Enzyme N6-(lipoyl)lysine <=> Enzyme N6-(S-propyldihydrolipoyl)lysine + Thiamin diphosphate (R10997, EC 1.2.4.4). Catalysed by 2-oxoisovalerate dehydrogenase E1 component subunit alpha: bkdA1; 2-oxoisovalerate dehydrogenase E1 component subunit beta: bkdA2.
(S)-3-Methyl-2-oxopentanoic acid <=> [Dihydrolipoyllysine-residue (2-methylpropanoyl)transferase] S-(2-methylbutanoyl)dihydrolipoyllysine. (S)-3-Methyl-2-oxopentanoic acid + Enzyme N6-(lipoyl)lysine <=> [Dihydrolipoyllysine-residue (2-methylpropanoyl)transferase] S-(2-methylbutanoyl)dihydrolipoyllysine + CO2 (R04225, EC 1.2.4.4). Catalysed by 2-oxoisovalerate dehydrogenase E1 component subunit alpha: bkdA1; 2-oxoisovalerate dehydrogenase E1 component subunit beta: bkdA2.
(S)-2-Methylbutanoyl-CoA <=> [Dihydrolipoyllysine-residue (2-methylpropanoyl)transferase] S-(2-methylbutanoyl)dihydrolipoyllysine. (S)-2-Methylbutanoyl-CoA + Enzyme N6-(dihydrolipoyl)lysine <=> CoA + [Dihydrolipoyllysine-residue (2-methylpropanoyl)transferase] S-(2-methylbutanoyl)dihydrolipoyllysine (R03174, EC 2.3.1.168). Catalysed by 2-oxoisovalerate dehydrogenase E2 component (dihydrolipoyl transacylase): bkdB.
D-Fructose <=> D-Fructose 6-phosphate. ATP + D-Fructose <=> ADP + D-Fructose 6-phosphate (R00760, EC 2.7.1.4). Catalysed by fructokinase: X994_1909, X994_2376.
D-Fructose 1-phosphate <=> Glycerone phosphate. D-Fructose 1-phosphate <=> Glycerone phosphate + D-Glyceraldehyde (R02568, EC 4.1.2.13). Catalysed by fructose-bisphosphate aldolase, class II: fba.
D-Mannose <=> D-Mannose 6-phosphate. Protein N(pi)-phospho-L-histidine + D-Mannose <=> Protein histidine + D-Mannose 6-phosphate (R02630, EC 2.7.1.191). Catalysed by mannose PTS system EIIA component: X994_2259.
alpha-D-Glucose <=> beta-D-Glucose (R01602, EC 5.1.3.3). Catalysed by aldose 1-epimerase: X994_3188, X994_5003.
beta-D-Glucose <=> beta-D-Glucose 6-phosphate. ATP + beta-D-Glucose <=> ADP + beta-D-Glucose 6-phosphate (R01600, EC 2.7.1.2). Catalysed by glucokinase: glk.
alpha-D-Glucose <=> Dextrin. Dextrin + H2O <=> D-Glucose + Dextrin (R01791, EC 3.2.1.3). Catalysed by glucoamylase: cga (X994_4535).
CTP <=> CMP. CTP + H2O <=> CMP + Diphosphate (R00515, EC 3.6.1.-). Catalysed by nucleoside triphosphate pyrophosphatase: maf (X994_1576).
CMP <=> Cytidine. CMP + H2O <=> Cytidine + Orthophosphate (R00511, EC 3.1.3.5). Catalysed by 5'/3'-nucleotidase: surE.
Cytidine <=> Uridine. Cytidine + H2O <=> Uridine + Ammonia (R01878, EC 3.5.4.5). Catalysed by cytidine deaminase: cdd (X994_5135).
Uracil <=> Cytosine. Cytosine + H2O <=> Uracil + Ammonia (R00974, EC 3.5.4.1). Catalysed by cytosine/creatinine deaminase: X994_3807.
CDP <=> CMP. ATP + CMP <=> ADP + CDP (R00512, EC 2.7.4.25). Catalysed by CMP/dCMP kinase: cmk (X994_3633).
dCTP <=> dUTP. dCTP + H2O <=> dUTP + Ammonia (R02325, EC 3.5.4.13). Catalysed by dCTP deaminase: dcd (X994_1732).
dUDP <=> dUMP. ATP + dUMP <=> ADP + dUDP (R02098, EC 2.7.4.9). Catalysed by dTMP kinase: tmk.
dUTP <=> UTP. UTP + Formate <=> dUTP + CO2 + H2O (R11635, EC 1.1.98.6). Catalysed by ribonucleoside-triphosphate reductase (formate): nrdD.
CTP <=> dCTP. CTP + Formate <=> dCTP + CO2 + H2O (R11636, EC 1.1.98.6). Catalysed by ribonucleoside-triphosphate reductase (formate): nrdD.
D-Lysine <=> 6-Amino-2-oxohexanoate. D-Lysine + 2-Oxo acid <=> 6-Amino-2-oxohexanoate + D-Amino acid (R02851, EC 2.6.1.21). Catalysed by D-alanine transaminase: X994_2288.
L-Pipecolate <=> Delta1-Piperideine-2-carboxylate. L-Pipecolate + NAD+ <=> Delta1-Piperideine-2-carboxylate + NADH + H+ (R02201, EC 1.5.1.1). Catalysed by 1-piperideine-2-carboxylate/1-pyrroline-2-carboxylate reductase [NAD(P)H]: X994_6182.
D-Serine <=> Pyruvate. D-Serine <=> Pyruvate + Ammonia (R00221, EC 4.3.1.18). Catalysed by D-serine dehydratase: X994_2087, dsdA (X994_4942), X994_6500.
L-Serine <=> Dehydroalanine. L-Serine <=> Dehydroalanine + H2O (R00590, EC 4.3.1.17). Catalysed by L-serine dehydratase: X994_2737, X994_5750.
L-Serine <=> 5,10-Methylenetetrahydromethanopterin. L-Serine + 5,6,7,8-Tetrahydromethanopterin <=> 5,10-Methylenetetrahydromethanopterin + Glycine + H2O (R09099, EC 2.1.2.1). Catalysed by glycine hydroxymethyltransferase: X994_3400, glyA2.
D-Glycerate <=> 2-Hydroxy-3-oxopropanoate. D-Glycerate + NAD+ <=> 2-Hydroxy-3-oxopropanoate + NADH + H+ (R01745, EC 1.1.1.60). Catalysed by 2-hydroxy-3-oxopropionate reductase: X994_584.
D-Glycerate <=> 2-Hydroxy-3-oxopropanoate. D-Glycerate + NADP+ <=> 2-Hydroxy-3-oxopropanoate + NADPH + H+ (R01747, EC 1.1.1.60). Catalysed by 2-hydroxy-3-oxopropionate reductase: X994_584.
Chitin <=> N-Acetyl-D-glucosamine. Chitin + H2O <=> N-Acetyl-D-glucosamine + Chitin (R01206, EC 3.2.1.14). Catalysed by chitinase: X994_927.
N-Acetyl-D-glucosamine <=> N-Acetyl-alpha-D-glucosamine 1-phosphate. N-Acetyl-D-glucosamine + ATP <=> N-Acetyl-alpha-D-glucosamine 1-phosphate + ADP (R08968, EC 2.7.1.162, 2.7.1.-). Catalysed by N-acetylmuramate 1-kinase: X994_2058.
Chitin <=> Chitobiose. Chitin + H2O <=> Chitobiose + Chitin (R02334, EC 3.2.1.14). Catalysed by chitinase: X994_927.
Chitobiose <=> N-Acetyl-D-glucosamine. Chitobiose + H2O <=> 2 N-Acetyl-D-glucosamine (R00022, EC 3.2.1.52). Catalysed by beta-N-acetylhexosaminidase: X994_1194, X994_9; hexosaminidase: chb.
Uroporphyrinogen I <=> Coproporphyrinogen I. Uroporphyrinogen I <=> Coproporphyrinogen I + 4 CO2 (R04972, EC 4.1.1.37). Catalysed by uroporphyrinogen decarboxylase: hemE.
Protoporphyrin <=> Magnesium protoporphyrin. ATP + Protoporphyrin + Magnesium cation + H2O <=> ADP + Orthophosphate + Magnesium protoporphyrin + 2 H+ (R03877, EC 6.6.1.1). Catalysed by magnesium chelatase subunit I: X994_937.
Heme <=> Heme O. Heme + H2O + trans,trans-Farnesyl diphosphate <=> Heme O + Diphosphate (R07411, EC 2.5.1.141). Catalysed by heme o synthase: cyoE (X994_2235).
Heme O <=> Heme A. Heme O + H2O + 2 Acceptor <=> Heme A + 2 Reduced acceptor (R07412, EC 1.17.99.9). Catalysed by heme a synthase: X994_2236.
L-Proline <=> 1-Pyrroline-2-carboxylate. L-Proline + NAD+ <=> 1-Pyrroline-2-carboxylate + NADH + H+ (R01246, EC 1.5.1.1). Catalysed by 1-piperideine-2-carboxylate/1-pyrroline-2-carboxylate reductase [NAD(P)H]: X994_6182.
L-Proline <=> 1-Pyrroline-2-carboxylate. L-Proline + NADP+ <=> 1-Pyrroline-2-carboxylate + NADPH + H+ (R01249, EC 1.5.1.1). Catalysed by 1-piperideine-2-carboxylate/1-pyrroline-2-carboxylate reductase [NAD(P)H]: X994_6182.
Hydroxyproline <=> L-1-Pyrroline-3-hydroxy-5-carboxylate. Hydroxyproline + NAD+ <=> L-1-Pyrroline-3-hydroxy-5-carboxylate + NADH + H+ (R03291, EC 1.5.1.2). Catalysed by pyrroline-5-carboxylate reductase: proC.
Hydroxyproline <=> L-1-Pyrroline-3-hydroxy-5-carboxylate. Hydroxyproline + NADP+ <=> L-1-Pyrroline-3-hydroxy-5-carboxylate + NADPH + H+ (R03293, EC 1.5.1.2). Catalysed by pyrroline-5-carboxylate reductase: proC.
alpha-D-Ribose 1-phosphate <=> D-Ribose 5-phosphate (R01057, EC 5.4.2.2). Catalysed by phosphomannomutase / phosphoglucomutase: X994_3493.
UMP <=> UTP. UTP + H2O <=> UMP + Diphosphate (R00662, EC 3.6.1.-). Catalysed by nucleoside triphosphate pyrophosphatase: maf.
UMP <=> Uridine. UMP + H2O <=> Uridine + Orthophosphate (R00963, EC 3.1.3.5). Catalysed by 5'/3'-nucleotidase: surE.
UMP <=> Uracil. UMP + Diphosphate <=> Uracil + 5-Phospho-alpha-D-ribose 1-diphosphate (R00966, EC 2.4.2.9). Catalysed by uracil phosphoribosyltransferase: upp (X994_1569); pyrimidine operon attenuation protein / uracil phosphoribosyltransferase: X994_3468.
Thiamin diphosphate <=> Thiamin monophosphate. Thiamin diphosphate + H2O <=> Thiamin monophosphate + Orthophosphate (R00615, EC 3.6.1.-). Catalysed by ribosome biogenesis GTPase / thiamine phosphate phosphatase: rsgA.
Thiamin diphosphate <=> Thiamin triphosphate. Thiamin diphosphate + ADP <=> Thiamin triphosphate + AMP (R11319, EC 2.7.4.3). Catalysed by adenylate kinase: adk.
1-Phosphatidyl-D-myo-inositol <=> Inositol 1-phosphate. 1-Phosphatidyl-D-myo-inositol + H2O <=> Inositol 1-phosphate + 1,2-Diacyl-sn-glycerol (R03332, EC 3.1.4.3). Catalysed by phospholipase C: X994_1053, X994_2357, X994_33, X994_3799, X994_4614, X994_5813.
Inositol 1-phosphate <=> myo-Inositol. Inositol 1-phosphate + H2O <=> myo-Inositol + Orthophosphate (R01185, EC 3.1.3.25). Catalysed by myo-inositol-1(or 4)-monophosphatase: X994_244.
myo-Inositol <=> 2,4,6/3,5-Pentahydroxycyclohexanone. myo-Inositol + NAD+ <=> 2,4,6/3,5-Pentahydroxycyclohexanone + NADH + H+ (R01183, EC 1.1.1.18). Catalysed by myo-inositol 2-dehydrogenase / D-chiro-inositol 1-dehydrogenase: X994_1167, iolG (X994_1168).
2,4,6/3,5-Pentahydroxycyclohexanone <=> 3D-3,5/4-Trihydroxycyclohexane-1,2-dione. 2,4,6/3,5-Pentahydroxycyclohexanone <=> 3D-3,5/4-Trihydroxycyclohexane-1,2-dione + H2O (R02782, EC 4.2.1.44). Catalysed by inosose dehydratase: iolE (X994_1175).
3D-3,5/4-Trihydroxycyclohexane-1,2-dione <=> 5-Deoxy-D-glucuronate. 3D-3,5/4-Trihydroxycyclohexane-1,2-dione + H2O <=> 5-Deoxy-D-glucuronate (R08603, EC 3.7.1.22). Catalysed by 3D-(3,5/4)-trihydroxycyclohexane-1,2-dione acylhydrolase (decyclizing): iolD (X994_1174).
5-Deoxy-D-glucuronate <=> 2-Deoxy-5-keto-D-gluconic acid (R08503, EC 5.3.1.30). Catalysed by 5-deoxy-glucuronate isomerase: iolB (X994_1176), iolB (X994_6496).
Menaquinone <=> Menaquinol. Menaquinone + H+ + NADH <=> Menaquinol + NAD+ (R02964, EC 1.6.5.2). Catalysed by NAD(P)H dehydrogenase (quinone): X994_4491; NAD(P)H dehydrogenase (quinone): wrbA (X994_1145), X994_2877.
4-Hydroxybenzoate <=> 4-Hydroxybenzaldehyde. 4-Hydroxybenzaldehyde + NAD+ + H2O <=> 4-Hydroxybenzoate + NADH + H+ (R01293, EC 1.2.1.28). Catalysed by benzaldehyde dehydrogenase (NAD): X994_1893.
4-Hydroxybenzoate <=> 3,4-Dihydroxybenzoate. 4-Hydroxybenzoate + Oxygen + NADPH + H+ <=> 3,4-Dihydroxybenzoate + NADP+ + H2O (R01298, EC 1.14.13.2). Catalysed by p-hydroxybenzoate 3-monooxygenase: X994_4649.
2-Polyprenyl-6-methoxyphenol <=> 2-Polyprenyl-6-methoxy-1,4-benzoquinone. 2-Polyprenyl-6-methoxyphenol + Oxygen <=> 2-Polyprenyl-6-methoxy-1,4-benzoquinone + H2O (R08773, EC 1.14.13.-). Catalysed by 2-octaprenyl-6-methoxyphenol hydroxylase: X994_3261.
2-Polyprenyl-6-methoxy-1,4-benzoquinone <=> 2-Polyprenyl-3-methyl-6-methoxy-1,4-benzoquinone. 2-Polyprenyl-6-methoxy-1,4-benzoquinone + S-Adenosyl-L-methionine <=> 2-Polyprenyl-3-methyl-6-methoxy-1,4-benzoquinone + S-Adenosyl-L-homocysteine (R08774). Catalysed by demethylmenaquinone methyltransferase / 2-methoxy-6-polyprenyl-1,4-benzoquinol methylase: X994_2078.
2-Polyprenyl-3-methyl-6-methoxy-1,4-benzoquinone <=> 2-Polyprenyl-3-methyl-5-hydroxy-6-methoxy-1,4-benzoquinone. 2-Polyprenyl-3-methyl-6-methoxy-1,4-benzoquinone + Reduced acceptor + Oxygen <=> 2-Polyprenyl-3-methyl-5-hydroxy-6-methoxy-1,4-benzoquinone + Acceptor + H2O (R08775, EC 1.14.13.-). Catalysed by 3-demethoxyubiquinol 3-hydroxylase: X994_3114.
Links Ubiquinol and Ubiquinone. 2 Ubiquinol + Oxygen + 4 H+ <=> 2 Ubiquinone + 2 H2O + 4 H+ (R11325, EC 7.1.1.7). Catalysed by cytochrome bd ubiquinol oxidase subunit I: cydA (X994_2192), X994_4438, X994_5743; cytochrome bd ubiquinol oxidase subunit II: cydB (X994_2193), cydB (X994_4439), cydB (X994_5744).
Links Ubiquinol and Ubiquinone. 2 Ubiquinol + Oxygen + 8 H+ <=> 2 Ubiquinone + 2 H2O + 8 H+ (R11335, EC 7.1.1.3). Catalysed by cytochrome o ubiquinol oxidase subunit II: cyoA (X994_5199), cyoA (X994_59); cytochrome o ubiquinol oxidase subunit I: cyoB (X994_5200), cyoB (X994_58).
Carboxynorspermidine <=> Norspermidine. Carboxynorspermidine <=> Norspermidine + CO2 (R09082, EC 4.1.1.96). Catalysed by carboxynorspermidine decarboxylase: X994_5665.
meso-2,6-Diaminoheptanedioate <=> UDP-N-acetylmuramoyl-L-alanyl-gamma-D-glutamyl-meso-2,6-diaminopimelate. ATP + UDP-N-acetylmuramoyl-L-alanyl-D-glutamate + meso-2,6-Diaminoheptanedioate <=> ADP + Orthophosphate + UDP-N-acetylmuramoyl-L-alanyl-gamma-D-glutamyl-meso-2,6-diaminopimelate (R02788, EC 6.3.2.13). Catalysed by UDP-N-acetylmuramoyl-L-alanyl-D-glutamate--2,6-diaminopimelate ligase: murE (X994_3119).
UDP-N-acetylmuramoyl-L-alanyl-gamma-D-glutamyl-meso-2,6-diaminopimelate <=> UDP-N-acetylmuramoyl-L-alanyl-D-glutamyl-6-carboxy-L-lysyl-D-alanyl-D-alanine. ATP + UDP-N-acetylmuramoyl-L-alanyl-gamma-D-glutamyl-meso-2,6-diaminopimelate + D-Alanyl-D-alanine <=> ADP + Orthophosphate + UDP-N-acetylmuramoyl-L-alanyl-D-glutamyl-6-carboxy-L-lysyl-D-alanyl-D-alanine (R04617, EC 6.3.2.10). Catalysed by UDP-N-acetylmuramoyl-tripeptide--D-alanyl-D-alanine ligase: murF (X994_3120).
UDP-N-acetylmuramoyl-L-alanyl-D-glutamyl-6-carboxy-L-lysyl-D-alanyl-D-alanine <=> Undecaprenyl-diphospho-N-acetylmuramoyl-L-alanyl-D-glutamyl-meso-2,6-diaminopimeloyl-D-alanyl-D-alanine. UDP-N-acetylmuramoyl-L-alanyl-D-glutamyl-6-carboxy-L-lysyl-D-alanyl-D-alanine + di-trans,poly-cis-Undecaprenyl phosphate <=> UMP + Undecaprenyl-diphospho-N-acetylmuramoyl-L-alanyl-D-glutamyl-meso-2,6-diaminopimeloyl-D-alanyl-D-alanine (R05630, EC 2.7.8.13). Catalysed by phospho-N-acetylmuramoyl-pentapeptide-transferase: mraY (X994_3121).
Undecaprenyl-diphospho-N-acetylmuramoyl-L-alanyl-D-glutamyl-meso-2,6-diaminopimeloyl-D-alanyl-D-alanine <=> Undecaprenyl-diphospho-N-acetylmuramoyl-(N-acetylglucosamine)-L-alanyl-D-glutamyl-meso-2,6-diaminopimeloyl-D-alanyl-D-alanine. Undecaprenyl-diphospho-N-acetylmuramoyl-L-alanyl-D-glutamyl-meso-2,6-diaminopimeloyl-D-alanyl-D-alanine + UDP-N-acetyl-alpha-D-glucosamine <=> Undecaprenyl-diphospho-N-acetylmuramoyl-(N-acetylglucosamine)-L-alanyl-D-glutamyl-meso-2,6-diaminopimeloyl-D-alanyl-D-alanine + UDP (R05032, EC 2.4.1.227). Catalysed by UDP-N-acetylglucosamine--N-acetylmuramyl-(pentapeptide) pyrophosphoryl-undecaprenol N-acetylglucosamine transferase: murG (X994_3124).
D-Glucose <=> Sucrose. D-Glucose + Levan <=> Sucrose + Levan (R05140, EC 2.4.1.10). Catalysed by levansucrase: lsdA (X994_4076).
alpha,alpha-Trehalose <=> D-Glucose. alpha,alpha-Trehalose + H2O <=> 2 D-Glucose (R00010, EC 3.2.1.28). Catalysed by alpha,alpha-trehalase: X994_3946.
UDP-glucose <=> alpha,alpha'-Trehalose 6-phosphate. UDP-glucose + alpha-D-Glucose 6-phosphate <=> UDP + alpha,alpha'-Trehalose 6-phosphate (R02737, EC 2.4.1.15). Catalysed by trehalose 6-phosphate synthase: otsA (X994_1693), otsA (X994_26).
alpha,alpha'-Trehalose 6-phosphate <=> alpha,alpha-Trehalose. alpha,alpha'-Trehalose 6-phosphate + H2O <=> alpha,alpha-Trehalose + Orthophosphate (R02778, EC 3.1.3.12). Catalysed by trehalose 6-phosphate phosphatase: otsB (X994_25).
UDP-glucose <=> Cellulose. UDP-glucose + Cellulose <=> UDP + Cellulose (R02889, EC 2.4.1.12). Catalysed by cellulose synthase (UDP-forming): bcsA (X994_5537).
Cellobiose <=> D-Glucose. Cellobiose + H2O <=> 2 D-Glucose (R00306, EC 3.2.1.21). Catalysed by beta-glucosidase: X994_5452.
Cellodextrin <=> Cellobiose. Cellodextrin + (n-2) H2O <=> (n-2) D-Glucose + Cellobiose (R02887, EC 3.2.1.21). Catalysed by beta-glucosidase: X994_5452.
beta-D-Glucoside <=> D-Glucose. beta-D-Glucoside + H2O <=> D-Glucose + ROH (R03527, EC 3.2.1.21). Catalysed by beta-glucosidase: X994_5452.
D-Glucuronolactone <=> D-Glucarate. D-Glucuronolactone + NAD+ + 2 H2O <=> D-Glucarate + NADH + H+ (R02957, EC 1.2.1.3). Catalysed by aldehyde dehydrogenase (NAD+): X994_1715, X994_6299, X994_6552, X994_684.
5-Dehydro-4-deoxy-D-glucarate <=> 2,5-Dioxopentanoate. 5-Dehydro-4-deoxy-D-glucarate <=> 2,5-Dioxopentanoate + H2O + CO2 (R02279, EC 4.2.1.41). Catalysed by 5-dehydro-4-deoxyglucarate dehydratase: kdgD (X994_6518).
5-Dehydro-4-deoxy-D-glucarate <=> 2-Hydroxy-3-oxopropanoate. 5-Dehydro-4-deoxy-D-glucarate <=> Pyruvate + 2-Hydroxy-3-oxopropanoate (R02754, EC 4.1.2.20). Catalysed by 2-dehydro-3-deoxyglucarate aldolase: X994_2522.
L-Gulonate <=> D-Fructuronate. L-Gulonate + NAD+ <=> D-Fructuronate + NADH + H+ (R10848, EC 1.1.1.380). Catalysed by L-gulonate 5-dehydrogenase: X994_5638.
L-Arabinono-1,4-lactone <=> L-Arabinonate. L-Arabinono-1,4-lactone + H2O <=> L-Arabinonate (R02526, EC 3.1.1.15). Catalysed by L-arabinonolactonase: X994_3790.
O-Succinyl-L-homoserine <=> L-Homocysteine. O-Succinyl-L-homoserine + Hydrogen sulfide <=> L-Homocysteine + Succinate (R01288, EC 2.5.1.-). Catalysed by O-succinylhomoserine sulfhydrylase: metZ (X994_5417).
Toluate <=> cis-1,2-Dihydroxy-4-methylcyclohexa-3,5-diene-1-carboxylate. Toluate + Oxygen + NADPH + H+ <=> cis-1,2-Dihydroxy-4-methylcyclohexa-3,5-diene-1-carboxylate + NADP+ (R05291, EC 1.14.12.-). Catalysed by benzoate/toluate 1,2-dioxygenase subunit alpha: benA; benzoate/toluate 1,2-dioxygenase subunit beta: benB; benzoate/toluate 1,2-dioxygenase reductase component: benC.
cis-1,2-Dihydroxy-4-methylcyclohexa-3,5-diene-1-carboxylate <=> 4-Methylcatechol. cis-1,2-Dihydroxy-4-methylcyclohexa-3,5-diene-1-carboxylate + NADP+ <=> 4-Methylcatechol + CO2 + NADPH + H+ (R05293, EC 1.3.1.67). Catalysed by dihydroxycyclohexadiene carboxylate dehydrogenase: X994_5189.
Indole-3-acetaldehyde <=> Indole-3-acetate. Indole-3-acetaldehyde + NAD+ + H2O <=> Indole-3-acetate + NADH + H+ (R02678, EC 1.2.1.3). Catalysed by aldehyde dehydrogenase (NAD+): X994_1715, X994_6299, X994_6552, X994_684.
(Indol-3-yl)acetamide <=> Indole-3-acetate. (Indol-3-yl)acetamide + H2O <=> Indole-3-acetate + Ammonia (R03096, EC 3.5.1.4, 3.5.1.-). Catalysed by amidase: X994_1552, X994_2846, X994_4737, X994_6214; indoleacetamide hydrolase: mdlY (X994_4929).
Phenylacetyl-CoA <=> Phenylacetic acid. Phenylacetyl-CoA + H2O <=> Phenylacetic acid + CoA (R09840, EC 3.1.2.-). Catalysed by acyl-CoA thioesterase: paaD (X994_3100).
3-Oxoadipyl-CoA <=> 3-Oxoadipate. Succinyl-CoA + 3-Oxoadipate <=> Succinate + 3-Oxoadipyl-CoA (R02990, EC 2.8.3.6). Catalysed by 3-oxoadipate CoA-transferase, alpha subunit: pcaI (X994_4648); 3-oxoadipate CoA-transferase, beta subunit: pcaJ (X994_4647).
3-Oxoadipate <=> 2-Maleylacetate. 3-Oxoadipate + NAD+ <=> 2-Maleylacetate + NADH + H+ (R02988, EC 1.3.1.32). Catalysed by maleylacetate reductase: X994_6298.
3-Oxoadipate <=> 2-Maleylacetate. 3-Oxoadipate + NADP+ <=> 2-Maleylacetate + NADPH + H+ (R02989, EC 1.3.1.32). Catalysed by maleylacetate reductase: X994_6298.
3,4-Dihydroxyphenylacetaldehyde <=> 3,4-Dihydroxyphenylacetate. 3,4-Dihydroxyphenylacetaldehyde + NAD+ + H2O <=> 3,4-Dihydroxyphenylacetate + NADH + H+ (R03300, EC 1.2.1.39). Catalysed by phenylacetaldehyde dehydrogenase: X994_2616, X994_6257.
L-Formylkynurenine <=> Formylanthranilate. L-Formylkynurenine + H2O <=> Formylanthranilate + L-Alanine (R03936, EC 3.7.1.3). Catalysed by kynureninase: kynU.
Formylanthranilate <=> Anthranilate. Formylanthranilate + H2O <=> Formate + Anthranilate (R00988, EC 3.5.1.9). Catalysed by arylformamidase: X994_1239; arylformamidase: kynB.
Anthranilate <=> L-Kynurenine. L-Kynurenine + H2O <=> Anthranilate + L-Alanine (R00987, EC 3.7.1.3). Catalysed by kynureninase: kynU.
3-Hydroxyanthranilate <=> Cinnavalininate. 2 3-Hydroxyanthranilate + 4 Oxygen <=> Cinnavalininate + 2 Superoxide + 2 Hydrogen peroxide + 2 H+ (R02670, EC 1.11.1.21, 1.11.1.6). Catalysed by catalase: X994_2595, X994_4839, X994_6127; catalase-peroxidase: katG.
Nicotinate D-ribonucleotide <=> Nicotinate. Nicotinate D-ribonucleotide + Diphosphate + ADP + Orthophosphate <=> Nicotinate + 5-Phospho-alpha-D-ribose 1-diphosphate + ATP + H2O + H+ (R01724, EC 6.3.4.21). Catalysed by nicotinate phosphoribosyltransferase: X994_1998, pncB (X994_3692).
Nicotinate <=> Nicotinamide. Nicotinamide + H2O <=> Nicotinate + Ammonia (R01268, EC 3.5.1.19). Catalysed by nicotinamidase/pyrazinamidase: X994_556.
Nicotinate D-ribonucleotide <=> Nicotinate D-ribonucleoside. Nicotinate D-ribonucleotide + H2O <=> Nicotinate D-ribonucleoside + Orthophosphate (R03346, EC 3.1.3.5). Catalysed by 5'/3'-nucleotidase: surE.
NAD+ <=> NADP+. ATP + NAD+ <=> ADP + NADP+ (R00104, EC 2.7.1.23). Catalysed by NAD+ kinase: X994_3323.
NAD+ <=> NADP+. NADPH + NAD+ + H+ <=> NADP+ + NADH + H+ (R13176, EC 7.1.1.1). Catalysed by proton-translocating NAD(P)+ transhydrogenase subunit alpha: X994_3267, X994_3268; proton-translocating NAD(P)+ transhydrogenase subunit beta: X994_3269.
dGDP <=> dGTP. dGTP + Pyruvate <=> dGDP + Phosphoenolpyruvate (R01858, EC 2.7.1.40). Catalysed by pyruvate kinase: pyk.
dGDP <=> dGMP. ATP + dGMP <=> ADP + dGDP (R02090, EC 2.7.4.8). Catalysed by guanylate kinase: gmk.
dCDP <=> dCMP. ATP + dCMP <=> ADP + dCDP (R01665, EC 2.7.4.25). Catalysed by CMP/dCMP kinase: cmk.
Links Enzyme N6-(lipoyl)lysine + 4-Methyl-2-oxopentanoate and [Dihydrolipoyllysine-residue (2-methylpropanoyl)transferase] S-(3-methylbutanoyl)dihydrolipoyllysine. 4-Methyl-2-oxopentanoate + Enzyme N6-(lipoyl)lysine <=> [Dihydrolipoyllysine-residue (2-methylpropanoyl)transferase] S-(3-methylbutanoyl)dihydrolipoyllysine + CO2 (R01702, EC 1.2.4.4). Catalysed by 2-oxoisovalerate dehydrogenase E1 component subunit alpha: bkdA1; 2-oxoisovalerate dehydrogenase E1 component subunit beta: bkdA2.
L-Alanine <=> Pyruvate. L-Alanine + NAD+ + H2O <=> Pyruvate + Ammonia + NADH + H+ (R00396, EC 1.4.1.1). Catalysed by alanine dehydrogenase: ald (X994_6069).
L-Alanine <=> D-Alanine (R00401, EC 5.1.1.1). Catalysed by alanine racemase: alr (X994_3904), alr (X994_410).
(1R,6S)-1,6-Dihydroxycyclohexa-2,4-diene-1-carboxylate <=> Benzoate. Benzoate + NADPH + H+ + Oxygen <=> (1R,6S)-1,6-Dihydroxycyclohexa-2,4-diene-1-carboxylate + NADP+ (R05622, EC 1.14.12.10). Catalysed by benzoate/toluate 1,2-dioxygenase subunit alpha: benA; benzoate/toluate 1,2-dioxygenase subunit beta: benB; benzoate/toluate 1,2-dioxygenase reductase component: benC.
Formate <=> CO2. Formate + NAD+ <=> H+ + CO2 + NADH (R00519, EC 1.17.1.9). Catalysed by formate dehydrogenase major subunit: X994_3619, X994_5442, fdnG (X994_5443); formate dehydrogenase iron-sulfur subunit: X994_3620, fdxH (X994_5444); formate dehydrogenase subunit delta: X994_3618; formate dehydrogenase subunit gamma: X994_3621, X994_5445.
Formate <=> Oxalate. Oxalate <=> Formate + CO2 (R00522, EC 4.1.1.2). Catalysed by oxalate decarboxylase: X994_6156.
L-Citrulline <=> L-Arginine. L-Arginine + H2O <=> L-Citrulline + Ammonia (R00552, EC 3.5.3.6). Catalysed by arginine deiminase: arcA (X994_906).
4-Guanidinobutanamide <=> 4-Guanidinobutanoate. 4-Guanidinobutanamide + H2O <=> 4-Guanidinobutanoate + Ammonia (R03180, EC 3.5.1.4). Catalysed by amidase: X994_1552, X994_2846, X994_4737, X994_6214.
